Gut microbiome atlas model msp_0245: Biotin metabolism
Organism: Megasphaera massiliensis (metagenomic species pangenome msp_0245)
4 reactions.
The model file names no subsystems; reactions are grouped by the subsystem or pathway that their identifiers have in BiGG, VMH, KEGG or MetaCyc, so a group may be only a fragment of its pathway.

1. Biotin:CoA ligase (AMP-forming), EC 6.2.1.11, 6.3.4.9, 6.3.4.10, 6.3.4.11, 6.3.4.15
   PPi + Biotinyl-5-AMP -> ATP + H+ + BIOT  (cytosol)

2. 7,8-Diaminononanoate:carbon-dioxide cyclo-ligase, EC 6.3.3.3
   ATP + CO2 + 7-8-Diaminononanoate -> ADP + Phosphate + 3 H+ + Dethiobiotin  (cytosol)

3. S-Adenosyl-L-methionine:8-amino-7-oxononanoate aminotransferase, EC 2.6.1.62
   7-8-Diaminononanoate + S-Adenosyl-4-methylthio-2-oxobutanoate -> S-Adenosyl-L-methionine + 8-Amino-7-oxononanoate  (cytosol)

4. Biotinyl-5'-AMP:apo-[carboxylase] ligase (AMP-forming), EC 6.3.4.9, 6.3.4.10, 6.3.4.11, 6.3.4.15
   Biotinyl-5-AMP + Apo-[carboxylase] -> AMP + Holo-[carboxylase]  (cytosol)